Lysine biosynthesis in an organism or community that the file does not name
Subsystem of TBhypo3219 (celawson87/reverseEcology), a genome-scale metabolic model of an organism or community that the file does not name. It holds 5 reactions and 5 genes.
The model file names no subsystems; reactions are grouped by the subsystem or pathway that their identifiers have in BiGG, VMH, KEGG or MetaCyc, so a group may be only a fragment of its pathway.

- H2O + N-Succinyl-L-2,6-diaminopimelate <=> Succinate + LL-2,6-Diaminopimelate in the cytosol. N-Succinyl-LL-2,6-diaminoheptanedioate amidohydrolase (EC 3.5.1.18), encoded by TBhypo3219_CDS_1406.
- LL-2,6-Diaminopimelate <=> meso-2,6-Diaminopimelate in the cytosol. LL-2,6-Diaminoheptanedioate 2-epimerase (EC 5.1.1.7), encoded by TBhypo3219_CDS_2404.
- ATP + meso-2,6-Diaminopimelate + UDP-N-acetylmuramoyl-L-alanyl-D-glutamate => ADP + Phosphate + H+ + UDP-N-acetylmuramoyl-L-alanyl-D-gamma-glutamyl-meso-2-6-diaminopimelate in the cytosol. UDP-N-acetylmuramoyl-L-alanyl-D-glutamate:meso-2,6- (EC 6.3.2.13), encoded by TBhypo3219_CDS_1339.
- ATP + Ala-Ala + UDP-N-acetylmuramoyl-L-alanyl-D-gamma-glutamyl-meso-2-6-diaminopimelate => ADP + Phosphate + H+ + UDP-N-acetylmuramoyl-L-alanyl-D-glutamyl-6-carboxy-L-lysyl-D-alanyl- D-alanine in the cytosol. UDP-N-acetylmuramoyl-L-alanyl-D-glutamyl-meso-2,6- (EC 6.3.2.10, 6.3.2.15), encoded by TBhypo3219_CDS_2222.
- H+ + meso-2,6-Diaminopimelate => CO2 + L-Lysine in the cytosol. meso-2,6-Diaminoheptanedioate carboxy-lyase (EC 4.1.1.20), encoded by TBhypo3219_CDS_1705.

Genes: TBhypo3219_CDS_2222, TBhypo3219_CDS_2404, TBhypo3219_CDS_1406, TBhypo3219_CDS_1339, TBhypo3219_CDS_1705